KBase model GCF_000341345.1: Oxidative Phosphorylation
Organism: Corynebacterium halotolerans YIM 70093 = DSM 44683
10 reactions and 17 genes.
The model file names no subsystems; reactions are grouped by the subsystem or pathway that their identifiers have in BiGG, VMH, KEGG or MetaCyc, so a group may be only a fragment of its pathway.

1. hydrogenase (ubiquinone-8: 2 protons), EC 1.18.99.1
   2 H+ [cytosol] + H2 [cytosol] + Ubiquinone-8 [cytosol] -> 2 H+ [extracellular space] + Ubiquinol-8 [cytosol]
   Genes: A605_RS14495

2. succinate dehyrdogenase
   FADH2 + Ubiquinone-8 -> FAD + H+ + Ubiquinol-8  (cytosol)
   Genes: A605_RS01930 and A605_RS01935

3. quinone reductase, EC 1.6.5.2, 1.6.5.3
   NADH + H+ + 2-Demethylmenaquinone 8 -> NAD + 2-Demethylmenaquinol 8  (cytosol)
   Genes: A605_RS07290

4. lactate oxidation, EC 1.1.2.3
   L-Lactate + Ubiquinone-8 -> Pyruvate + Ubiquinol-8  (cytosol)
   Genes: A605_RS13470

5. formate dehydrogenase (quinone-8: 2 protons), EC 1.2.2.1
   Formate [cytosol] + 3 H+ [cytosol] + Ubiquinone-8 [cytosol] -> CO2 [cytosol] + 2 H+ [extracellular space] + Ubiquinol-8 [cytosol]
   Genes: A605_RS05380 and A605_RS05375 and A605_RS05385

6. Nitrate reductase (Ubiquinol-8), EC 1.7.99.4
   2 H+ [cytosol] + Nitrate [cytosol] + Ubiquinol-8 [cytosol] -> H2O [cytosol] + 2 H+ [extracellular space] + Nitrite [cytosol] + Ubiquinone-8 [cytosol]
   Genes: A605_RS13505 or (A605_RS06110 and A605_RS06115 and A605_RS06105 and A605_RS06120)

7. Nitrate reductase (Menaquinol-8)
   2 H+ [cytosol] + Nitrate [cytosol] + Menaquinol 8 [cytosol] <-> H2O [cytosol] + 2 H+ [extracellular space] + Nitrite [cytosol] + Menaquinone 8 [cytosol]
   Genes: A605_RS13505 or (A605_RS06110 and A605_RS06115 and A605_RS06105 and A605_RS06120)

8. NADH dehydrogenase (menaquinone-8 & 0 protons), EC 1.6.5.3
   NADH + H+ + Menaquinone 8 -> NAD + Menaquinol 8  (cytosol)
   Genes: A605_RS07290

9. cytochrome oxidase bd (menaquinol-8: 2 protons)
   0.5 O2 [cytosol] + 2 H+ [cytosol] + Menaquinol 8 [cytosol] -> H2O [cytosol] + 2 H+ [extracellular space] + Menaquinone 8 [cytosol]
   Genes: A605_RS09725 or A605_RS14495 or A605_RS09730 or A605_RS14500 or A605_RS01925

10. L-Lactate dehydrogenase (menaquinone), EC 1.1.2.3
   L-Lactate + Menaquinone 8 -> Pyruvate + Menaquinol 8  (cytosol)
   Genes: A605_RS13470

Genes: A605_RS14495, A605_RS01930, A605_RS01935, A605_RS07290, A605_RS13470, A605_RS05380, A605_RS05375, A605_RS05385, A605_RS13505, A605_RS06110, A605_RS06115, A605_RS06105, A605_RS06120, A605_RS09725, A605_RS09730, A605_RS14500, A605_RS01925